# Carbon metabolism - Chlamydia trachomatis B/TZ1A828/OT
KEGG pathway ctz01200
Organism: Chlamydia trachomatis B/TZ1A828/OT (Prokaryotes > Bacteria > Chlamydiota > Chlamydia)
Derived from the reference map by orthology, which does not show that the pathway is active here.
Class: Pathway map

Carbon metabolism is the most basic aspect of life. This map presents an overall view of central carbon metabolism, where the number of carbons is shown for each compound denoted by a circle, excluding a cofactor (CoA, CoM, THF, or THMPT) that is replaced by an asterisk. The map contains carbon utilization pathways of glycolysis (map00010), pentose phosphate pathway (map00030), and citrate cycle (map00020), and six known carbon fixation pathways (map00710 and map00720) as well as some pathways of methane metabolism (map00680). The six carbon fixation pathways are: (1) reductive pentose phosphate cycle (Calvin cycle) in plants and cyanobacteria that perform oxygenic photosynthesis, (2) reductive citrate cycle in photosynthetic green sulfur bacteria and some chemolithoautotrophs, (3) 3-hydroxypropionate bi-cycle in photosynthetic green nonsulfur bacteria, two variants of 4-hydroxybutyrate pathways in Crenarchaeota called (4) hydroxypropionate-hydroxybutyrate cycle and (5) dicarboxylate-hydroxybutyrate cycle, and (6) reductive acetyl-CoA pathway in methanogenic bacteria.

Pentose phosphate pathway (Pentose phosphate cycle) (module M00004, complete in this genome):
Step 1: beta-D-Glucose 6-phosphate => D-Glucono-1,5-lactone 6-phosphate. beta-D-Glucose 6-phosphate + NADP+ <=> D-Glucono-1,5-lactone 6-phosphate + NADPH + H+ (R02736, EC 1.1.1.363, 1.1.1.49). Catalysed by glucose-6-phosphate 1-dehydrogenase: zwf (CTB_1791). Alternatively: beta-D-Glucose 6-phosphate + NAD+ <=> D-Glucono-1,5-lactone 6-phosphate + NADH + H+ (R10907, EC 1.1.1.363). Catalysed by glucose-6-phosphate 1-dehydrogenase: zwf.
Step 2: D-Glucono-1,5-lactone 6-phosphate => 6-Phospho-D-gluconate. D-Glucono-1,5-lactone 6-phosphate + H2O <=> 6-Phospho-D-gluconate (R02035, EC 3.1.1.31). Catalysed by 6-phosphogluconolactonase: devB (CTB_1801).
Step 3: 6-Phospho-D-gluconate => D-Ribulose 5-phosphate. 6-Phospho-D-gluconate + NADP+ <=> D-Ribulose 5-phosphate + CO2 + NADPH + H+ (R01528, EC 1.1.1.44). Catalysed by 6-phosphogluconate dehydrogenase: gnd (CTB_0621). Alternatively: 6-Phospho-D-gluconate + NAD+ <=> D-Ribulose 5-phosphate + CO2 + NADH + H+ (R10221, EC 1.1.1.343). Catalysed by 6-phosphogluconate dehydrogenase: gnd.
Step 4: D-Ribulose 5-phosphate <=> D-Xylulose 5-phosphate (R01529, EC 5.1.3.1). Catalysed by ribulose-phosphate 3-epimerase: araD (CTB_1201).
Step 5: From the product of step 3: D-Ribulose 5-phosphate <=> D-Ribose 5-phosphate. D-Ribose 5-phosphate <=> D-Ribulose 5-phosphate (R01056, EC 5.3.1.6). Catalysed by ribose 5-phosphate isomerase A: rpiA (CTB_2071).
Step 6: D-Ribose 5-phosphate + D-Xylulose 5-phosphate <=> Sedoheptulose 7-phosphate + D-Glyceraldehyde 3-phosphate. Sedoheptulose 7-phosphate + D-Glyceraldehyde 3-phosphate <=> D-Ribose 5-phosphate + D-Xylulose 5-phosphate (R01641, EC 2.2.1.1). Catalysed by transketolase: tktB (CTB_7551).
Step 7: Sedoheptulose 7-phosphate + D-Glyceraldehyde 3-phosphate <=> D-Erythrose 4-phosphate + D-Fructose 6-phosphate (R08575, EC 2.2.1.2). Catalysed by transaldolase: tal (CTB_3081).
Step 8: D-Erythrose 4-phosphate + D-Xylulose 5-phosphate <=> D-Fructose 6-phosphate + D-Glyceraldehyde 3-phosphate. D-Fructose 6-phosphate + D-Glyceraldehyde 3-phosphate <=> D-Erythrose 4-phosphate + D-Xylulose 5-phosphate (R01067, EC 2.2.1.1). Catalysed by transketolase: tktB.
Step 9: D-Fructose 6-phosphate <=> alpha-D-Glucose 6-phosphate. alpha-D-Glucose 6-phosphate <=> D-Fructose 6-phosphate (R13199, EC 5.3.1.9). Catalysed by glucose-6-phosphate isomerase: pgi (CTB_3761).
Step 10: alpha-D-Glucose 6-phosphate <=> beta-D-Glucose 6-phosphate (R02739, EC 5.3.1.9). Catalysed by glucose-6-phosphate isomerase: pgi.

Glycolysis, core module involving three-carbon compounds (module M00002, complete in this genome):
Step 1: Glycerone phosphate <=> D-Glyceraldehyde 3-phosphate. D-Glyceraldehyde 3-phosphate <=> Glycerone phosphate (R01015, EC 5.3.1.1). Catalysed by triosephosphate isomerase (TIM): tpiS (CTB_3241).
Step 2: D-Glyceraldehyde 3-phosphate <=> 3-Phospho-D-glyceroyl phosphate. D-Glyceraldehyde 3-phosphate + Orthophosphate + NAD+ <=> 3-Phospho-D-glyceroyl phosphate + NADH + H+ (R01061, EC 1.2.1.12). Catalysed by glyceraldehyde 3-phosphate dehydrogenase (phosphorylating): gapA (CTB_5081).
Step 3: 3-Phospho-D-glyceroyl phosphate <=> 3-Phospho-D-glycerate. ATP + 3-Phospho-D-glycerate <=> ADP + 3-Phospho-D-glyceroyl phosphate (R01512, EC 2.7.2.3). Catalysed by phosphoglycerate kinase: pgk (CTB_6981).
Step 4: 3-Phospho-D-glycerate <=> 2-Phospho-D-glycerate. 2-Phospho-D-glycerate <=> 3-Phospho-D-glycerate (R01518, EC 5.4.2.11). Catalysed by 2,3-bisphosphoglycerate-dependent phosphoglycerate mutase: pgmA (CTB_7271).
Step 5: 2-Phospho-D-glycerate <=> Phosphoenolpyruvate. 2-Phospho-D-glycerate <=> Phosphoenolpyruvate + H2O (R00658, EC 4.2.1.11). Catalysed by enolase 1/2/3: eno (CTB_5901).
Step 6: Phosphoenolpyruvate => Pyruvate. ATP + Pyruvate <=> ADP + Phosphoenolpyruvate (R00200, EC 2.7.1.40). Catalysed by pyruvate kinase: pykF (CTB_3291).

Reductive pentose phosphate cycle (Calvin cycle) (module M00165, partly present):
Step 1: CO2 + D-Ribulose 1,5-bisphosphate => 3-Phospho-D-glycerate. Reaction R00024. No gene is listed for this step.
Step 2: 3-Phospho-D-glycerate <=> 3-Phospho-D-glyceroyl phosphate. Reaction R01512 (pgk), as in step 3 of module M00002.
Step 3: 3-Phospho-D-glyceroyl phosphate <=> D-Glyceraldehyde 3-phosphate. Reaction R01061 (gapA), as in step 2 of module M00002.
Step 4: D-Glyceraldehyde 3-phosphate <=> Glycerone phosphate. Reaction R01015 (tpiS), as in step 1 of module M00002.
Step 5: D-Glyceraldehyde 3-phosphate + Glycerone phosphate <=> D-Fructose 1,6-bisphosphate. D-Fructose 1,6-bisphosphate <=> Glycerone phosphate + D-Glyceraldehyde 3-phosphate (R01068, EC 4.1.2.13). Catalysed by fructose-bisphosphate aldolase, class I: dhnA (CTB_2091).
Step 6: D-Fructose 1,6-bisphosphate => D-Fructose 6-phosphate. Reaction R00762. No gene is listed for this step.
Step 7: D-Fructose 6-phosphate + D-Glyceraldehyde 3-phosphate <=> D-Erythrose 4-phosphate + D-Xylulose 5-phosphate. Reaction R01067 (tktB), as in step 8 of module M00004.
Step 8: D-Erythrose 4-phosphate + Glycerone phosphate => Sedoheptulose 1,7-bisphosphate. Sedoheptulose 1,7-bisphosphate <=> Glycerone phosphate + D-Erythrose 4-phosphate (R01829, EC 4.1.2.13). Catalysed by fructose-bisphosphate aldolase, class I: dhnA.
Step 9: From the product of step 7: D-Erythrose 4-phosphate + D-Fructose 6-phosphate <=> Sedoheptulose 7-phosphate + D-Glyceraldehyde 3-phosphate. Reaction R08575 (tal), as in step 7 of module M00004.
Step 10: From the product of step 8: Sedoheptulose 1,7-bisphosphate => Sedoheptulose 7-phosphate. Reaction R01845. No gene is listed for this step.
Step 11: Sedoheptulose 7-phosphate + D-Glyceraldehyde 3-phosphate <=> D-Ribose 5-phosphate + D-Xylulose 5-phosphate. Reaction R01641 (tktB), as in step 6 of module M00004.
Step 12: D-Ribose 5-phosphate <=> D-Ribulose 5-phosphate. Reaction R01056 (rpiA), as in step 5 of module M00004.
Step 13: From the product of step 11: D-Xylulose 5-phosphate <=> D-Ribulose 5-phosphate. Reaction R01529 (araD), as in step 4 of module M00004.
Step 14: D-Ribulose 5-phosphate => D-Ribulose 1,5-bisphosphate. Reaction R01523. No gene is listed for this step.

Further reactions:
Acetyl-CoA => Malonyl-CoA. ATP + Acetyl-CoA + HCO3- <=> ADP + Orthophosphate + Malonyl-CoA (R00742, EC 6.4.1.2). Catalysed by acetyl-CoA carboxylase, biotin carboxylase subunit: accC (CTB_1231); acetyl-CoA carboxylase carboxyl transferase subunit alpha: accA (CTB_2601); acetyl-CoA carboxylase carboxyl transferase subunit beta: accD (CTB_2881); acetyl-CoA carboxylase biotin carboxyl carrier protein: accB (CTB_1221).
Succinate <=> Fumarate. Quinone + Succinate <=> Hydroquinone + Fumarate (R02164, EC 1.3.5.1). Catalysed by succinate dehydrogenase iron-sulfur subunit: sdhB (CTB_5941).
Oxaloacetate <=> (S)-Malate. (S)-Malate + NAD+ <=> Oxaloacetate + NADH + H+ (R00342, EC 1.1.1.37). Catalysed by malate dehydrogenase: mdhC (CTB_3741).
Succinate <=> Succinyl-CoA. ATP + Succinate + CoA <=> ADP + Orthophosphate + Succinyl-CoA (R00405, EC 6.2.1.5). Catalysed by succinyl-CoA synthetase alpha subunit: sucD (CTB_8301); succinyl-CoA synthetase beta subunit: sucC (CTB_8291).
D-Fructose 6-phosphate => D-Fructose 1,6-bisphosphate. ATP + D-Fructose 6-phosphate <=> ADP + D-Fructose 1,6-bisphosphate (R00756, EC 2.7.1.11). Catalysed by 6-phosphofructokinase 1: pfkA (CTB_1991).
Glycine => L-Serine. 5,10-Methylenetetrahydrofolate + Glycine + H2O <=> Tetrahydrofolate + L-Serine (R00945, EC 2.1.2.1). Catalysed by glycine hydroxymethyltransferase: glyA (CTB_4331).
Glycine => Ammonia. Glycine + Tetrahydrofolate + NAD+ <=> 5,10-Methylenetetrahydrofolate + Ammonia + CO2 + NADH + H+ (R01221, EC 1.4.1.27). Catalysed by dihydrolipoyl dehydrogenase: lpdA (CTB_5601); glycine cleavage system H protein: gcsH (CTB_2771).
10-Formyltetrahydrofolate => 5,10-Methenyltetrahydrofolate. 5,10-Methenyltetrahydrofolate + H2O <=> 10-Formyltetrahydrofolate + H+ (R01655, EC 3.5.4.9). Catalysed by methylenetetrahydrofolate dehydrogenase (NADP+) / methenyltetrahydrofolate cyclohydrolase: folD (CTB_0771).
5,10-Methenyltetrahydrofolate => 5,10-Methylenetetrahydrofolate. 5,10-Methylenetetrahydrofolate + NADP+ <=> 5,10-Methenyltetrahydrofolate + NADPH (R01220, EC 1.5.1.5). Catalysed by methylenetetrahydrofolate dehydrogenase (NADP+) / methenyltetrahydrofolate cyclohydrolase: folD.
Dihydrolipoylprotein => Lipoylprotein. Dihydrolipoylprotein + NAD+ <=> Lipoylprotein + NADH + H+ (R03815, EC 1.8.1.4). Catalysed by dihydrolipoyl dehydrogenase: lpdA.
Pyruvate => Acetyl-CoA. Pyruvate + CoA + NAD+ <=> Acetyl-CoA + CO2 + NADH + H+ (R00209, EC 1.2.1.104). Catalysed by pyruvate dehydrogenase E1 component subunit alpha: pdhA (CTB_2401); pyruvate dehydrogenase E1 component subunit beta: pdhB (CTB_2411); dihydrolipoyl dehydrogenase: lpdA; pyruvate dehydrogenase E2 component (dihydrolipoyllysine-residue acetyltransferase): pdhC (CTB_2421).
2-Oxoglutarate => Succinyl-CoA. 2-Oxoglutarate + CoA + NAD+ <=> Succinyl-CoA + CO2 + NADH + H+ (R08549, EC 1.2.1.105). Catalysed by 2-oxoglutarate dehydrogenase E1 component: sucA (CTB_0531); dihydrolipoyl dehydrogenase: lpdA; 2-oxoglutarate dehydrogenase E2 component (dihydrolipoamide succinyltransferase): sucB (CTB_0541), sucB (CTB_3991).
alpha-D-Glucose 6-phosphate <=> beta-D-Fructose 6-phosphate (R02740, EC 5.3.1.9). Catalysed by glucose-6-phosphate isomerase: pgi.

Modules complete in this genome:
Glycolysis, core module involving three-carbon compounds (M00002)
Pentose phosphate pathway (Pentose phosphate cycle) (M00004)
Pentose phosphate pathway, oxidative phase, glucose-6P => ribulose-5P (M00006)
Pentose phosphate pathway, non-oxidative phase, fructose-6P => ribose-5P (M00007)
Pyruvate oxidation, pyruvate => acetyl-CoA (M00307)
